Exchange and demand reactions in Staphylococcus aureus subsp. aureus N315
Subsystem of Staphylococcus_aureus_subsp._aureus_N315_GCF_000009645.1 (wupeng1998/PEAR), a genome-scale metabolic model of Staphylococcus aureus subsp. aureus N315. It holds 21 reactions.

Boundary reactions, extracellular space, both ways: D-Glucose; Calcium; Chloride; Co2+; Copper; Fe2+; Iron (Fe3+); H2O; H+; Potassium; Magnesium; Manganese; Molybdate; Sodium; Ammonium; Nickel; O2; Phosphate; Sulfate; Zinc; CO2.